# Biosynthesis of secondary metabolites - Acidithiobacillus ferrivorans (part 1 of 2)
KEGG pathway afi01110
Organism: Acidithiobacillus ferrivorans (Prokaryotes > Bacteria > other Pseudomonadota > Acidithiobacillus)
The steps and any description are KEGG's general ones. This genome's genes are matched to them by orthology.
Class: Pathway map

## Heme biosynthesis, plants and bacteria, glutamate => heme (module M00121, complete in this genome)
1. L-Glutamate <=> L-Glutamyl-tRNA(Glu). tRNA(Glu) + L-Glutamate + ATP <=> L-Glutamyl-tRNA(Glu) + Diphosphate + AMP (R05578, EC 6.1.1.17). Catalysed by glutamyl-tRNA synthetase: Acife_0625.
2. L-Glutamyl-tRNA(Glu) <=> (S)-4-Amino-5-oxopentanoate. L-Glutamyl-tRNA(Glu) + NADPH + H+ <=> (S)-4-Amino-5-oxopentanoate + tRNA(Glu) + NADP+ (R04109, EC 1.2.1.70). Catalysed by glutamyl-tRNA reductase: Acife_0548.
3. (S)-4-Amino-5-oxopentanoate <=> 5-Aminolevulinate. 5-Aminolevulinate <=> (S)-4-Amino-5-oxopentanoate (R02272, EC 5.4.3.8). Catalysed by glutamate-1-semialdehyde 2,1-aminomutase: Acife_3261.
4. 5-Aminolevulinate <=> Porphobilinogen. 2 5-Aminolevulinate <=> Porphobilinogen + 2 H2O (R00036, EC 4.2.1.24). Catalysed by porphobilinogen synthase: Acife_3256.
5. Porphobilinogen <=> Hydroxymethylbilane. 4 Porphobilinogen + H2O <=> Hydroxymethylbilane + 4 Ammonia (R00084, EC 2.5.1.61). Catalysed by hydroxymethylbilane synthase: Acife_3258.
6. Hydroxymethylbilane <=> Uroporphyrinogen III. Hydroxymethylbilane <=> Uroporphyrinogen III + H2O (R03165, EC 4.2.1.75). Catalysed by uroporphyrinogen-III synthase: Acife_3257.
7. Uroporphyrinogen III <=> Coproporphyrinogen III. Uroporphyrinogen III <=> Coproporphyrinogen III + 4 CO2 (R03197, EC 4.1.1.37). Catalysed by uroporphyrinogen decarboxylase: Acife_2169.
8. Coproporphyrinogen III <=> Protoporphyrinogen IX. Coproporphyrinogen III + Oxygen <=> Protoporphyrinogen IX + 2 CO2 + 2 H2O (R03220, EC 1.3.3.3). Catalysed by coproporphyrinogen III oxidase: Acife_1069. Alternatively: Coproporphyrinogen III + 2 S-Adenosyl-L-methionine <=> Protoporphyrinogen IX + 2 CO2 + 2 L-Methionine + 2 5'-Deoxyadenosine (R06895, EC 1.3.98.3). Catalysed by oxygen-independent coproporphyrinogen III oxidase: Acife_0072.
9. Protoporphyrinogen IX <=> Protoporphyrin. Protoporphyrinogen IX + 3 Oxygen <=> Protoporphyrin + 3 Hydrogen peroxide (R03222, EC 1.3.3.4). Catalysed by protoporphyrinogen/coproporphyrinogen III oxidase: Acife_2218.
10. Protoporphyrin <=> Heme. Protoporphyrin + Fe2+ <=> Heme + 2 H+ (R00310, EC 4.98.1.1). Catalysed by protoporphyrin/coproporphyrin ferrochelatase: Acife_2865.

## Valine/isoleucine biosynthesis, pyruvate => valine / 2-oxobutanoate => isoleucine (module M00019, complete in this genome)
1. Pyruvate <=> (S)-2-Acetolactate. (S)-2-Acetolactate + CO2 <=> 2 Pyruvate (R00226, EC 2.2.1.6). Catalysed by acetolactate synthase I/II/III large subunit: Acife_2153; acetolactate synthase I/III small subunit: Acife_2152.
2. (S)-2-Acetolactate <=> 3-Hydroxy-3-methyl-2-oxobutanoic acid (R05071, EC 1.1.1.86). Catalysed by ketol-acid reductoisomerase: Acife_2151.
3. 3-Hydroxy-3-methyl-2-oxobutanoic acid <=> (R)-2,3-Dihydroxy-3-methylbutanoate. (R)-2,3-Dihydroxy-3-methylbutanoate + NADP+ <=> 3-Hydroxy-3-methyl-2-oxobutanoic acid + NADPH + H+ (R04440, EC 1.1.1.86). Catalysed by ketol-acid reductoisomerase: Acife_2151.
- Alternative to steps 2-3: (S)-2-Acetolactate => (R)-2,3-Dihydroxy-3-methylbutanoate. (R)-2,3-Dihydroxy-3-methylbutanoate + NADP+ <=> (S)-2-Acetolactate + NADPH + H+ (R04439, EC 1.1.1.86). Catalysed by ketol-acid reductoisomerase: Acife_2151.
4. (R)-2,3-Dihydroxy-3-methylbutanoate <=> 3-Methyl-2-oxobutanoic acid. (R)-2,3-Dihydroxy-3-methylbutanoate <=> 3-Methyl-2-oxobutanoic acid + H2O (R04441, EC 4.2.1.9). Catalysed by dihydroxy-acid dehydratase: Acife_1132, Acife_1881.
5. 3-Methyl-2-oxobutanoic acid <=> L-Valine. L-Valine + 2-Oxoglutarate <=> 3-Methyl-2-oxobutanoic acid + L-Glutamate (R01214, EC 2.6.1.42). Catalysed by branched-chain amino acid aminotransferase: Acife_2277.
6. New starting compound: 2-Oxobutanoate <=> (S)-2-Aceto-2-hydroxybutanoate. Pyruvate + 2-Oxobutanoate <=> (S)-2-Aceto-2-hydroxybutanoate + CO2 (R08648, EC 2.2.1.6). Catalysed by acetolactate synthase I/II/III large subunit: Acife_2153; acetolactate synthase I/III small subunit: Acife_2152.
7. (S)-2-Aceto-2-hydroxybutanoate <=> (R)-3-Hydroxy-3-methyl-2-oxopentanoate (R05069, EC 1.1.1.86). Catalysed by ketol-acid reductoisomerase: Acife_2151.
8. (R)-3-Hydroxy-3-methyl-2-oxopentanoate <=> (R)-2,3-Dihydroxy-3-methylpentanoate. (R)-2,3-Dihydroxy-3-methylpentanoate + NADP+ <=> (R)-3-Hydroxy-3-methyl-2-oxopentanoate + NADPH + H+ (R05068, EC 1.1.1.86). Catalysed by ketol-acid reductoisomerase: Acife_2151.
9. (R)-2,3-Dihydroxy-3-methylpentanoate <=> (S)-3-Methyl-2-oxopentanoic acid. (R)-2,3-Dihydroxy-3-methylpentanoate <=> (S)-3-Methyl-2-oxopentanoic acid + H2O (R05070, EC 4.2.1.9). Catalysed by dihydroxy-acid dehydratase: Acife_1132, Acife_1881.
10. (S)-3-Methyl-2-oxopentanoic acid <=> L-Isoleucine. L-Isoleucine + 2-Oxoglutarate <=> (S)-3-Methyl-2-oxopentanoic acid + L-Glutamate (R02199, EC 2.6.1.42). Catalysed by branched-chain amino acid aminotransferase: Acife_2277.

## Histidine biosynthesis, PRPP => histidine (module M00026, complete in this genome)
1. 5-Phospho-alpha-D-ribose 1-diphosphate <=> 1-(5-Phospho-D-ribosyl)-ATP. 1-(5-Phospho-D-ribosyl)-ATP + Diphosphate <=> ATP + 5-Phospho-alpha-D-ribose 1-diphosphate (R01071, EC 2.4.2.17). Catalysed by ATP phosphoribosyltransferase: Acife_2919; ATP phosphoribosyltransferase regulatory subunit: Acife_1425.
2. 1-(5-Phospho-D-ribosyl)-ATP <=> Phosphoribosyl-AMP. 1-(5-Phospho-D-ribosyl)-ATP + H2O <=> Phosphoribosyl-AMP + Diphosphate (R04035, EC 3.6.1.31). Catalysed by phosphoribosyl-AMP cyclohydrolase / phosphoribosyl-ATP pyrophosphohydrolase: Acife_2926.
3. Phosphoribosyl-AMP <=> 5-(5-Phospho-D-ribosylaminoformimino)-1-(5-phosphoribosyl)-imidazole-4-carboxamide. Phosphoribosyl-AMP + H2O <=> 5-(5-Phospho-D-ribosylaminoformimino)-1-(5-phosphoribosyl)-imidazole-4-carboxamide (R04037, EC 3.5.4.19). Catalysed by phosphoribosyl-AMP cyclohydrolase / phosphoribosyl-ATP pyrophosphohydrolase: Acife_2926.
4. 5-(5-Phospho-D-ribosylaminoformimino)-1-(5-phosphoribosyl)-imidazole-4-carboxamide <=> N-(5'-Phospho-D-1'-ribulosylformimino)-5-amino-1-(5''-phospho-D-ribosyl)-4-imidazolecarboxamide (R04640, EC 5.3.1.16). Catalysed by phosphoribosylformimino-5-aminoimidazole carboxamide ribotide isomerase: Acife_2924.
5. N-(5'-Phospho-D-1'-ribulosylformimino)-5-amino-1-(5''-phospho-D-ribosyl)-4-imidazolecarboxamide <=> D-erythro-1-(Imidazol-4-yl)glycerol 3-phosphate. N-(5'-Phospho-D-1'-ribulosylformimino)-5-amino-1-(5''-phospho-D-ribosyl)-4-imidazolecarboxamide + L-Glutamine <=> D-erythro-1-(Imidazol-4-yl)glycerol 3-phosphate + 1-(5'-Phosphoribosyl)-5-amino-4-imidazolecarboxamide + L-Glutamate (R04558, EC 4.3.2.10). Catalysed by imidazole glycerol-phosphate synthase subunit HisF: Acife_2925; imidazole glycerol-phosphate synthase subunit HisH: Acife_2923.
6. D-erythro-1-(Imidazol-4-yl)glycerol 3-phosphate <=> 3-(Imidazol-4-yl)-2-oxopropyl phosphate. D-erythro-1-(Imidazol-4-yl)glycerol 3-phosphate <=> 3-(Imidazol-4-yl)-2-oxopropyl phosphate + H2O (R03457, EC 4.2.1.19). Catalysed by imidazoleglycerol-phosphate dehydratase: Acife_2922.
7. 3-(Imidazol-4-yl)-2-oxopropyl phosphate <=> L-Histidinol phosphate. L-Histidinol phosphate + 2-Oxoglutarate <=> 3-(Imidazol-4-yl)-2-oxopropyl phosphate + L-Glutamate (R03243, EC 2.6.1.9). Catalysed by histidinol-phosphate aminotransferase: Acife_1390, Acife_1485, Acife_2921.
8. L-Histidinol phosphate <=> L-Histidinol. L-Histidinol phosphate + H2O <=> L-Histidinol + Orthophosphate (R03013, EC 3.1.3.15). Catalysed by histidinol-phosphatase (PHP family): Acife_2311.
9. L-Histidinol <=> L-Histidinal. L-Histidinol + NAD+ <=> L-Histidinal + NADH + H+ (R03012, EC 1.1.1.23). Catalysed by histidinol dehydrogenase: Acife_2920.
10. L-Histidinal <=> L-Histidine. L-Histidinal + H2O + NAD+ <=> L-Histidine + NADH + H+ (R01163, EC 1.1.1.23). Catalysed by histidinol dehydrogenase: Acife_2920.

## Ubiquinone biosynthesis, prokaryotes, chorismate (+ polyprenyl-PP) => ubiquinol (module M00117, complete in this genome)
1. Chorismate <=> 4-Hydroxybenzoate. 4-Hydroxybenzoate + Pyruvate <=> Chorismate (R01302, EC 4.1.3.40). Catalysed by chorismate lyase: Acife_0979; chorismate lyase / 3-hydroxybenzoate synthase: Acife_2838.
2. 4-Hydroxybenzoate + all-trans-Polyprenyl diphosphate <=> 4-Hydroxy-3-polyprenylbenzoate. all-trans-Polyprenyl diphosphate + 4-Hydroxybenzoate <=> 4-Hydroxy-3-polyprenylbenzoate + Diphosphate (R05000, EC 2.5.1.39). Catalysed by 4-hydroxybenzoate polyprenyltransferase: Acife_0978.
3. 4-Hydroxy-3-polyprenylbenzoate <=> 2-Polyprenylphenol. 2-Polyprenylphenol + CO2 <=> 4-Hydroxy-3-polyprenylbenzoate (R04985, EC 4.1.1.98). Catalysed by 4-hydroxy-3-polyprenylbenzoate decarboxylase: Acife_2422; flavin prenyltransferase: Acife_1116.
4. 2-Polyprenylphenol <=> 2-Polyprenyl-6-hydroxyphenol. 2-Polyprenylphenol + NADPH + H+ + Oxygen <=> 2-Polyprenyl-6-hydroxyphenol + NADP+ + H2O (R08768, EC 1.14.13.240). Catalysed by 2-polyprenylphenol 6-hydroxylase: Acife_2428.
5. 2-Polyprenyl-6-hydroxyphenol <=> 2-Polyprenyl-6-methoxyphenol. 2-Polyprenyl-6-hydroxyphenol + S-Adenosyl-L-methionine <=> 2-Polyprenyl-6-methoxyphenol + S-Adenosyl-L-homocysteine (R08769, EC 2.1.1.222). Catalysed by 2-polyprenyl-6-hydroxyphenyl methylase / 3-demethylubiquinone-9 3-methyltransferase: Acife_2001.
6. 2-Polyprenyl-6-methoxyphenol <=> 2-Methoxy-6-all-trans-polyprenyl-1,4-benzoquinol. 2-Polyprenyl-6-methoxyphenol + Oxygen <=> 2-Methoxy-6-all-trans-polyprenyl-1,4-benzoquinol + H2O (R12658, EC 1.14.13.-). Catalysed by 2-octaprenyl-6-methoxyphenol hydroxylase: Acife_2427.
7. 2-Methoxy-6-all-trans-polyprenyl-1,4-benzoquinol <=> 5-Methoxy-2-methyl-3-(all-trans-polyprenyl)benzene-1,4-diol. S-Adenosyl-L-methionine + 2-Methoxy-6-all-trans-polyprenyl-1,4-benzoquinol <=> S-Adenosyl-L-homocysteine + 5-Methoxy-2-methyl-3-(all-trans-polyprenyl)benzene-1,4-diol (R09737, EC 2.1.1.201). Catalysed by demethylmenaquinone methyltransferase / 2-methoxy-6-polyprenyl-1,4-benzoquinol methylase: Acife_2741.
8. 5-Methoxy-2-methyl-3-(all-trans-polyprenyl)benzene-1,4-diol <=> 3-Demethylubiquinol. 5-Methoxy-2-methyl-3-(all-trans-polyprenyl)benzene-1,4-diol + Reduced acceptor + Oxygen <=> 3-Demethylubiquinol + Acceptor + H2O (R12067, EC 1.14.99.60). Catalysed by 3-demethoxyubiquinol 3-hydroxylase: Acife_0171.
9. 3-Demethylubiquinol <=> Ubiquinol. S-Adenosyl-L-methionine + 3-Demethylubiquinol <=> S-Adenosyl-L-homocysteine + Ubiquinol (R12657, EC 2.1.1.64). Catalysed by 2-polyprenyl-6-hydroxyphenyl methylase / 3-demethylubiquinone-9 3-methyltransferase: Acife_2001.

## Shikimate pathway, phosphoenolpyruvate + erythrose-4P => chorismate (module M00022, complete in this genome)
1. Phosphoenolpyruvate + D-Erythrose 4-phosphate <=> 2-Dehydro-3-deoxy-D-arabino-heptonate 7-phosphate. Phosphoenolpyruvate + D-Erythrose 4-phosphate + H2O <=> 2-Dehydro-3-deoxy-D-arabino-heptonate 7-phosphate + Orthophosphate (R01826, EC 2.5.1.54). Catalysed by 3-deoxy-7-phosphoheptulonate synthase: Acife_0586, Acife_1391.
2. 2-Dehydro-3-deoxy-D-arabino-heptonate 7-phosphate <=> 3-Dehydroquinate. 2-Dehydro-3-deoxy-D-arabino-heptonate 7-phosphate <=> 3-Dehydroquinate + Orthophosphate (R03083, EC 4.2.3.4). Catalysed by shikimate kinase / 3-dehydroquinate synthase: Acife_2164.
3. 3-Dehydroquinate <=> 3-Dehydroshikimate. 3-Dehydroquinate <=> 3-Dehydroshikimate + H2O (R03084, EC 4.2.1.10). Catalysed by 3-dehydroquinate dehydratase II: Acife_2828.
4. 3-Dehydroshikimate <=> Shikimate. Shikimate + NADP+ <=> 3-Dehydroshikimate + NADPH + H+ (R02413, EC 1.1.1.25). Catalysed by shikimate dehydrogenase: Acife_2862.
5. Shikimate <=> Shikimate 3-phosphate. ATP + Shikimate <=> ADP + Shikimate 3-phosphate (R02412, EC 2.7.1.71). Catalysed by shikimate kinase: Acife_2163; shikimate kinase / 3-dehydroquinate synthase: Acife_2164.
6. Shikimate 3-phosphate <=> 5-O-(1-Carboxyvinyl)-3-phosphoshikimate. Phosphoenolpyruvate + Shikimate 3-phosphate <=> Orthophosphate + 5-O-(1-Carboxyvinyl)-3-phosphoshikimate (R03460, EC 2.5.1.19). Catalysed by 3-phosphoshikimate 1-carboxyvinyltransferase: Acife_1393.
7. 5-O-(1-Carboxyvinyl)-3-phosphoshikimate <=> Chorismate. 5-O-(1-Carboxyvinyl)-3-phosphoshikimate <=> Chorismate + Orthophosphate (R01714, EC 4.2.3.5). Catalysed by chorismate synthase: Acife_1703.

## Tryptophan biosynthesis, chorismate => tryptophan (module M00023, complete in this genome)
1. Chorismate <=> Anthranilate. Chorismate + Ammonia <=> Anthranilate + Pyruvate + H2O (R00985, EC 4.1.3.27). Catalysed by anthranilate synthase component I: Acife_0181; anthranilate synthase component II: Acife_0176. Alternatively: Chorismate + L-Glutamine <=> Anthranilate + Pyruvate + L-Glutamate (R00986, EC 4.1.3.27). Catalysed by anthranilate synthase component I: Acife_0181; anthranilate synthase component II: Acife_0176.
2. Anthranilate <=> N-(5-Phospho-D-ribosyl)anthranilate. N-(5-Phospho-D-ribosyl)anthranilate + Diphosphate <=> Anthranilate + 5-Phospho-alpha-D-ribose 1-diphosphate (R01073, EC 2.4.2.18). Catalysed by anthranilate phosphoribosyltransferase: Acife_0175.
3. N-(5-Phospho-D-ribosyl)anthranilate <=> 1-(2-Carboxyphenylamino)-1-deoxy-D-ribulose 5-phosphate (R03509, EC 5.3.1.24). Catalysed by phosphoribosylanthranilate isomerase: Acife_2199.
4. 1-(2-Carboxyphenylamino)-1-deoxy-D-ribulose 5-phosphate <=> Indoleglycerol phosphate. 1-(2-Carboxyphenylamino)-1-deoxy-D-ribulose 5-phosphate <=> Indoleglycerol phosphate + CO2 + H2O (R03508, EC 4.1.1.48). Catalysed by indole-3-glycerol phosphate synthase: Acife_0174.
5. Indoleglycerol phosphate <=> L-Tryptophan. L-Serine + Indoleglycerol phosphate <=> L-Tryptophan + D-Glyceraldehyde 3-phosphate + H2O (R02722, EC 4.2.1.20). Catalysed by tryptophan synthase alpha chain: Acife_2197; tryptophan synthase beta chain: Acife_1474, Acife_2198.

## Threonine biosynthesis, aspartate => homoserine => threonine (module M00018, complete in this genome)
1. L-Aspartate <=> 4-Phospho-L-aspartate. ATP + L-Aspartate <=> ADP + 4-Phospho-L-aspartate (R00480, EC 2.7.2.4). Catalysed by aspartate kinase: Acife_2635.
2. 4-Phospho-L-aspartate <=> L-Aspartate 4-semialdehyde. L-Aspartate 4-semialdehyde + Orthophosphate + NADP+ <=> 4-Phospho-L-aspartate + NADPH + H+ (R02291, EC 1.2.1.11). Catalysed by aspartate-semialdehyde dehydrogenase: Acife_2202.
3. L-Aspartate 4-semialdehyde <=> L-Homoserine. L-Homoserine + NAD+ <=> L-Aspartate 4-semialdehyde + NADH + H+ (R01773, EC 1.1.1.3). Catalysed by homoserine dehydrogenase: Acife_0865. Alternatively: L-Homoserine + NADP+ <=> L-Aspartate 4-semialdehyde + NADPH + H+ (R01775, EC 1.1.1.3). Catalysed by homoserine dehydrogenase: Acife_0865.
4. L-Homoserine <=> O-Phospho-L-homoserine. ATP + L-Homoserine <=> ADP + O-Phospho-L-homoserine (R01771, EC 2.7.1.39). Catalysed by homoserine kinase type II: Acife_3102.
5. O-Phospho-L-homoserine <=> L-Threonine. O-Phospho-L-homoserine + H2O <=> L-Threonine + Orthophosphate (R01466, EC 4.2.3.1). Catalysed by threonine synthase: Acife_0866.

## Trehalose biosynthesis, D-glucose-1P => trehalose (module M00565, complete in this genome)
1. D-Glucose 1-phosphate <=> ADP-glucose. ATP + D-Glucose 1-phosphate <=> Diphosphate + ADP-glucose (R00948, EC 2.7.7.27). Catalysed by glucose-1-phosphate adenylyltransferase: Acife_0313.
2. ADP-glucose <=> Amylose. ADP-glucose + Amylose <=> ADP + Amylose (R02421, EC 2.4.1.21). Catalysed by starch synthase: Acife_0580.
3. Amylose <=> Starch (R02110, EC 2.4.1.18). Catalysed by 1,4-alpha-glucan branching enzyme: Acife_0314.
4. Starch <=> Maltodextrin. Starch + n H2O <=> (n+1) Maltodextrin (R11261, EC 3.2.1.68). Catalysed by isoamylase: Acife_0607.
5. Maltodextrin <=> 1-alpha-D-[(1->4)-alpha-D-Glucosyl](n-1)-alpha-D-glucopyranoside. Reaction R01824. No gene is listed for this step.
6. 1-alpha-D-[(1->4)-alpha-D-Glucosyl](n-1)-alpha-D-glucopyranoside <=> alpha,alpha-Trehalose. 1-alpha-D-[(1->4)-alpha-D-Glucosyl](n-1)-alpha-D-glucopyranoside + H2O <=> alpha,alpha-Trehalose + Maltodextrin (R11256, EC 3.2.1.141). Catalysed by maltooligosyltrehalose trehalohydrolase: Acife_0608.

## Leucine biosynthesis, 2-oxoisovalerate => 2-oxoisocaproate (module M00432, complete in this genome)
1. 3-Methyl-2-oxobutanoic acid + Acetyl-CoA <=> alpha-Isopropylmalate. alpha-Isopropylmalate + CoA <=> Acetyl-CoA + 3-Methyl-2-oxobutanoic acid + H2O (R01213, EC 2.3.3.13). Catalysed by 2-isopropylmalate synthase: Acife_1686, Acife_2526.
2. alpha-Isopropylmalate <=> (2R,3S)-3-Isopropylmalate. alpha-Isopropylmalate <=> 2-Isopropylmaleate + H2O (R03968, EC 4.2.1.33). Catalysed by 3-isopropylmalate/(R)-2-methylmalate dehydratase large subunit: Acife_1009; 3-isopropylmalate/(R)-2-methylmalate dehydratase small subunit: Acife_1010. Then: (2R,3S)-3-Isopropylmalate <=> 2-Isopropylmaleate + H2O (R04001, EC 4.2.1.33). Catalysed by 3-isopropylmalate/(R)-2-methylmalate dehydratase large subunit: Acife_1009; 3-isopropylmalate/(R)-2-methylmalate dehydratase small subunit: Acife_1010.
3. (2R,3S)-3-Isopropylmalate => 4-Methyl-2-oxopentanoate. (2R,3S)-3-Isopropylmalate + NAD+ <=> (2S)-2-Isopropyl-3-oxosuccinate + NADH + H+ (R04426, EC 1.1.1.85). Catalysed by 3-isopropylmalate dehydrogenase: Acife_2203. Then: 4-Methyl-2-oxopentanoate + CO2 <=> (2S)-2-Isopropyl-3-oxosuccinate (R01652). Non-enzymatic.

## dTDP-L-Rha biosynthesis, Glc-1P => dTDP-L-Rha (module M00793, complete in this genome)
1. D-Glucose 1-phosphate <=> dTDP-glucose. dTTP + D-Glucose 1-phosphate <=> Diphosphate + dTDP-glucose (R02328, EC 2.7.7.24). Catalysed by glucose-1-phosphate thymidylyltransferase: Acife_3253.
2. dTDP-glucose <=> dTDP-4-oxo-6-deoxy-D-glucose. dTDP-glucose <=> dTDP-4-oxo-6-deoxy-D-glucose + H2O (R06513, EC 4.2.1.46). Catalysed by dTDP-glucose 4,6-dehydratase: Acife_3250.
3. dTDP-4-oxo-6-deoxy-D-glucose <=> dTDP-4-dehydro-beta-L-rhamnose (R06514, EC 5.1.3.13). Catalysed by dTDP-4-dehydrorhamnose 3,5-epimerase: Acife_1174, Acife_3252.
4. dTDP-4-dehydro-beta-L-rhamnose <=> dTDP-L-rhamnose. dTDP-L-rhamnose + NADP+ <=> dTDP-4-dehydro-beta-L-rhamnose + NADPH + H+ (R02777, EC 1.1.1.133). Catalysed by dTDP-4-dehydrorhamnose reductase: Acife_3251.

## Riboflavin biosynthesis, plants and bacteria, GTP => riboflavin/FMN/FAD (module M00125, partly present)
1. GTP <=> 2,5-Diamino-6-(5-phospho-D-ribosylamino)pyrimidin-4(3H)-one. GTP + 4 H2O <=> Formate + 2,5-Diamino-6-(5-phospho-D-ribosylamino)pyrimidin-4(3H)-one + 2 Orthophosphate (R00425, EC 3.5.4.25). Catalysed by 3,4-dihydroxy 2-butanone 4-phosphate synthase / GTP cyclohydrolase II: Acife_2732.
2. 2,5-Diamino-6-(5-phospho-D-ribosylamino)pyrimidin-4(3H)-one <=> 5-Amino-6-(5'-phosphoribosylamino)uracil. 2,5-Diamino-6-(5-phospho-D-ribosylamino)pyrimidin-4(3H)-one + H2O <=> 5-Amino-6-(5'-phosphoribosylamino)uracil + Ammonia (R03459, EC 3.5.4.26). Catalysed by diaminohydroxyphosphoribosylaminopyrimidine deaminase / 5-amino-6-(5-phosphoribosylamino)uracil reductase: Acife_2734.
3. 5-Amino-6-(5'-phosphoribosylamino)uracil <=> 5-Amino-6-(5'-phospho-D-ribitylamino)uracil. 5-Amino-6-(5'-phospho-D-ribitylamino)uracil + NADP+ <=> 5-Amino-6-(5'-phosphoribosylamino)uracil + NADPH + H+ (R03458, EC 1.1.1.193). Catalysed by diaminohydroxyphosphoribosylaminopyrimidine deaminase / 5-amino-6-(5-phosphoribosylamino)uracil reductase: Acife_2734.
4. 5-Amino-6-(5'-phospho-D-ribitylamino)uracil <=> 5-Amino-6-(1-D-ribitylamino)uracil. Reaction R07280. No gene is listed for this step.
5. New starting compound: D-Ribulose 5-phosphate <=> L-3,4-Dihydroxybutan-2-one 4-phosphate. D-Ribulose 5-phosphate <=> L-3,4-Dihydroxybutan-2-one 4-phosphate + Formate (R07281, EC 4.1.99.12). Catalysed by 3,4-dihydroxy 2-butanone 4-phosphate synthase / GTP cyclohydrolase II: Acife_2732.
6. 5-Amino-6-(1-D-ribitylamino)uracil + L-3,4-Dihydroxybutan-2-one 4-phosphate <=> 6,7-Dimethyl-8-(D-ribityl)lumazine. 5-Amino-6-(1-D-ribitylamino)uracil + L-3,4-Dihydroxybutan-2-one 4-phosphate <=> 6,7-Dimethyl-8-(D-ribityl)lumazine + 2 H2O + Orthophosphate (R04457, EC 2.5.1.78). Catalysed by 6,7-dimethyl-8-ribityllumazine synthase: Acife_2731.
7. 6,7-Dimethyl-8-(D-ribityl)lumazine <=> Riboflavin. 2 6,7-Dimethyl-8-(D-ribityl)lumazine <=> Riboflavin + 5-Amino-6-(1-D-ribitylamino)uracil (R00066, EC 2.5.1.9). Catalysed by riboflavin synthase: Acife_2733.
8. Riboflavin <=> FMN. ATP + Riboflavin <=> ADP + FMN (R00549, EC 2.7.1.26). Catalysed by riboflavin kinase / FMN adenylyltransferase: Acife_2266.
9. FMN <=> FAD. ATP + FMN <=> Diphosphate + FAD (R00161, EC 2.7.7.2). Catalysed by riboflavin kinase / FMN adenylyltransferase: Acife_2266.

## C5 isoprenoid biosynthesis, non-mevalonate pathway (module M00096, partly present)
1. D-Glyceraldehyde 3-phosphate + Pyruvate <=> 1-Deoxy-D-xylulose 5-phosphate. Pyruvate + D-Glyceraldehyde 3-phosphate <=> 1-Deoxy-D-xylulose 5-phosphate + CO2 (R05636, EC 2.2.1.7). Catalysed by 1-deoxy-D-xylulose-5-phosphate synthase: Acife_1701.
2. 1-Deoxy-D-xylulose 5-phosphate <=> 2-C-Methyl-D-erythritol 4-phosphate. 2-C-Methyl-D-erythritol 4-phosphate + NADP+ <=> 1-Deoxy-D-xylulose 5-phosphate + NADPH + H+ (R05688, EC 1.1.1.267). Catalysed by 1-deoxy-D-xylulose-5-phosphate reductoisomerase: Acife_1302.
3. 2-C-Methyl-D-erythritol 4-phosphate <=> 4-(Cytidine 5'-diphospho)-2-C-methyl-D-erythritol. 2-C-Methyl-D-erythritol 4-phosphate + CTP <=> 4-(Cytidine 5'-diphospho)-2-C-methyl-D-erythritol + Diphosphate (R05633, EC 2.7.7.60). Catalysed by 2-C-methyl-D-erythritol 4-phosphate cytidylyltransferase: Acife_2665.
4. 4-(Cytidine 5'-diphospho)-2-C-methyl-D-erythritol <=> 2-Phospho-4-(cytidine 5'-diphospho)-2-C-methyl-D-erythritol. 4-(Cytidine 5'-diphospho)-2-C-methyl-D-erythritol + ATP <=> 2-Phospho-4-(cytidine 5'-diphospho)-2-C-methyl-D-erythritol + ADP (R05634, EC 2.7.1.148). Catalysed by 4-diphosphocytidyl-2-C-methyl-D-erythritol kinase: Acife_0545.
5. 2-Phospho-4-(cytidine 5'-diphospho)-2-C-methyl-D-erythritol <=> 2-C-Methyl-D-erythritol 2,4-cyclodiphosphate. 2-Phospho-4-(cytidine 5'-diphospho)-2-C-methyl-D-erythritol <=> 2-C-Methyl-D-erythritol 2,4-cyclodiphosphate + CMP (R05637, EC 4.6.1.12). Catalysed by 2-C-methyl-D-erythritol 2,4-cyclodiphosphate synthase: Acife_2664.
6. 2-C-Methyl-D-erythritol 2,4-cyclodiphosphate <=> 1-Hydroxy-2-methyl-2-butenyl 4-diphosphate. 2-C-Methyl-D-erythritol 2,4-cyclodiphosphate + 2 Reduced ferredoxin <=> 1-Hydroxy-2-methyl-2-butenyl 4-diphosphate + H2O + 2 Oxidized ferredoxin (R08689, EC 1.17.7.1). Catalysed by (E)-4-hydroxy-3-methylbut-2-enyl-diphosphate synthase: Acife_1515. Alternatively: 1-Hydroxy-2-methyl-2-butenyl 4-diphosphate + H2O + Oxidized flavodoxin <=> 2-C-Methyl-D-erythritol 2,4-cyclodiphosphate + Reduced flavodoxin (R10859, EC 1.17.7.3). Catalysed by (E)-4-hydroxy-3-methylbut-2-enyl-diphosphate synthase: Acife_1515.
7. 1-Hydroxy-2-methyl-2-butenyl 4-diphosphate <=> Isopentenyl diphosphate. 1-Hydroxy-2-methyl-2-butenyl 4-diphosphate + 2 Reduced ferredoxin + 2 H+ <=> Isopentenyl diphosphate + 2 Oxidized ferredoxin + H2O (R05884, EC 1.17.7.4). Catalysed by 4-hydroxy-3-methylbut-2-en-1-yl diphosphate reductase: Acife_0194.
8. Isopentenyl diphosphate <=> Dimethylallyl diphosphate. Reaction R01123. No gene is listed for this step.

## Ubiquinone biosynthesis, O2-independent, prokaryotes, chorismate (+ polyprenyl-PP) => ubiquinol (module M00989, partly present)
1. Chorismate <=> 4-Hydroxybenzoate. Reaction R01302 (Acife_0979, Acife_2838), as in step 1 of module M00117.
2. 4-Hydroxybenzoate + all-trans-Polyprenyl diphosphate <=> 4-Hydroxy-3-polyprenylbenzoate. Reaction R05000 (Acife_0978), as in step 2 of module M00117.
3. 4-Hydroxy-3-polyprenylbenzoate <=> 2-Polyprenylphenol. Reaction R04985 (Acife_2422, Acife_1116), as in step 3 of module M00117.
4. 2-Polyprenylphenol <=> 2-Polyprenyl-6-hydroxyphenol. 2-Polyprenylphenol + Prephenate + Acceptor <=> 2-Polyprenyl-6-hydroxyphenol + Phenylpyruvate + CO2 + Reduced acceptor (R13439, EC 1.97.1.15). Catalysed by 2-(all-trans-polyprenyl)phenol 6-hydroxylase (prephenate) UbiU: Acife_3275.
5. 2-Polyprenyl-6-hydroxyphenol <=> 2-Polyprenyl-6-methoxyphenol. Reaction R08769 (Acife_2001), as in step 5 of module M00117.
6. 2-Polyprenyl-6-methoxyphenol <=> 2-Methoxy-6-all-trans-polyprenyl-1,4-benzoquinol. 2-Polyprenyl-6-methoxyphenol + Prephenate + Acceptor <=> 2-Methoxy-6-all-trans-polyprenyl-1,4-benzoquinol + Phenylpyruvate + CO2 + Reduced acceptor (R13440, EC 1.97.1.15). Catalysed by 2-(all-trans-polyprenyl)phenol 6-hydroxylase (prephenate) UbiU: Acife_3275.
7. 2-Methoxy-6-all-trans-polyprenyl-1,4-benzoquinol <=> 5-Methoxy-2-methyl-3-(all-trans-polyprenyl)benzene-1,4-diol. Reaction R09737 (Acife_2741), as in step 7 of module M00117.
8. 5-Methoxy-2-methyl-3-(all-trans-polyprenyl)benzene-1,4-diol <=> 3-Demethylubiquinol. 5-Methoxy-2-methyl-3-(all-trans-polyprenyl)benzene-1,4-diol + Prephenate + Acceptor <=> 3-Demethylubiquinol + Phenylpyruvate + CO2 + Reduced acceptor (R13441, EC 1.97.1.15). Catalysed by 2-(all-trans-polyprenyl)phenol 6-hydroxylase (prephenate) UbiU: Acife_3275.
9. 3-Demethylubiquinol <=> Ubiquinol. Reaction R12657 (Acife_2001), as in step 9 of module M00117.

## Lysine biosynthesis, DAP aminotransferase pathway, aspartate => lysine (module M00527, partly present)
1. L-Aspartate <=> 4-Phospho-L-aspartate. Reaction R00480 (Acife_2635), as in step 1 of module M00018.
2. 4-Phospho-L-aspartate <=> L-Aspartate 4-semialdehyde. Reaction R02291 (Acife_2202), as in step 2 of module M00018.
3. L-Aspartate 4-semialdehyde <=> (2S,4S)-4-Hydroxy-2,3,4,5-tetrahydrodipicolinate. L-Aspartate 4-semialdehyde + Pyruvate <=> (2S,4S)-4-Hydroxy-2,3,4,5-tetrahydrodipicolinate + H2O (R10147, EC 4.3.3.7). Catalysed by 4-hydroxy-tetrahydrodipicolinate synthase: Acife_2410.
4. (2S,4S)-4-Hydroxy-2,3,4,5-tetrahydrodipicolinate <=> 2,3,4,5-Tetrahydrodipicolinate. 2,3,4,5-Tetrahydrodipicolinate + NAD+ + H2O <=> (2S,4S)-4-Hydroxy-2,3,4,5-tetrahydrodipicolinate + NADH + H+ (R04198, EC 1.17.1.8). Catalysed by 4-hydroxy-tetrahydrodipicolinate reductase: Acife_0594. Alternatively: 2,3,4,5-Tetrahydrodipicolinate + NADP+ + H2O <=> (2S,4S)-4-Hydroxy-2,3,4,5-tetrahydrodipicolinate + NADPH + H+ (R04199, EC 1.17.1.8). Catalysed by 4-hydroxy-tetrahydrodipicolinate reductase: Acife_0594.
5. 2,3,4,5-Tetrahydrodipicolinate <=> LL-2,6-Diaminoheptanedioate. Reaction R07613. No gene is listed for this step.
6. LL-2,6-Diaminoheptanedioate <=> meso-2,6-Diaminoheptanedioate (R02735, EC 5.1.1.7). Catalysed by diaminopimelate epimerase: Acife_0566.
7. meso-2,6-Diaminoheptanedioate <=> L-Lysine. meso-2,6-Diaminoheptanedioate <=> L-Lysine + CO2 (R00451, EC 4.1.1.20). Catalysed by diaminopimelate decarboxylase: Acife_0222.

## Ornithine-ammonia cycle (module M00978, partly present)
1. Ammonia <=> L-Glutamine. ATP + L-Glutamate + Ammonia <=> ADP + Orthophosphate + L-Glutamine (R00253, EC 6.3.1.2). Catalysed by glutamine synthetase: Acife_0856, Acife_2341.
2. L-Glutamine <=> Carbamoyl phosphate. 2 ATP + L-Glutamine + HCO3- + H2O <=> 2 ADP + Orthophosphate + L-Glutamate + Carbamoyl phosphate (R00575, EC 6.3.5.5). Catalysed by carbamoyl-phosphate synthase large subunit: Acife_1024; carbamoyl-phosphate synthase small subunit: Acife_1025.
3. Carbamoyl phosphate <=> L-Citrulline. Carbamoyl phosphate + L-Ornithine <=> Orthophosphate + L-Citrulline (R01398, EC 2.1.3.3). Catalysed by ornithine carbamoyltransferase: Acife_2637.
4. L-Citrulline <=> N-(L-Arginino)succinate. ATP + L-Citrulline + L-Aspartate <=> AMP + Diphosphate + N-(L-Arginino)succinate (R01954, EC 6.3.4.5). Catalysed by argininosuccinate synthase: Acife_2638.
5. N-(L-Arginino)succinate <=> L-Arginine. N-(L-Arginino)succinate <=> Fumarate + L-Arginine (R01086, EC 4.3.2.1). Catalysed by argininosuccinate lyase: Acife_0220.
6. L-Arginine <=> CO2 + Ammonia. Reaction R13308. No gene is listed for this step.

## Pantothenate biosynthesis, valine/L-aspartate => pantothenate (module M00119, partly present)
1. L-Valine <=> 3-Methyl-2-oxobutanoic acid. Reaction R01214 (Acife_2277), as in step 5 of module M00019.
2. 3-Methyl-2-oxobutanoic acid <=> 2-Dehydropantoate. 5,10-Methylenetetrahydrofolate + 3-Methyl-2-oxobutanoic acid + H2O <=> Tetrahydrofolate + 2-Dehydropantoate (R01226, EC 2.1.2.11). Catalysed by 3-methyl-2-oxobutanoate hydroxymethyltransferase: Acife_2046.
3. 2-Dehydropantoate <=> (R)-Pantoate. Reaction R02472. No gene is listed for this step.
4. New starting compound: L-Aspartate <=> beta-Alanine. L-Aspartate <=> beta-Alanine + CO2 (R00489, EC 4.1.1.11, 4.1.1.15). Catalysed by aspartate 1-decarboxylase: Acife_3095; glutamate decarboxylase: Acife_2615.
5. (R)-Pantoate + beta-Alanine <=> Pantothenate. ATP + (R)-Pantoate + beta-Alanine <=> AMP + Diphosphate + Pantothenate (R02473, EC 6.3.2.1). Catalysed by pantoate--beta-alanine ligase: Acife_2047.

## C10-C20 isoprenoid biosynthesis, bacteria (module M00364, partly present)
1. Dimethylallyl diphosphate + Isopentenyl diphosphate <=> Geranyl diphosphate. Dimethylallyl diphosphate + Isopentenyl diphosphate <=> Diphosphate + Geranyl diphosphate (R01658, EC 2.5.1.1). Catalysed by farnesyl diphosphate synthase: Acife_1700.
2. Geranyl diphosphate + Isopentenyl diphosphate <=> trans,trans-Farnesyl diphosphate. Geranyl diphosphate + Isopentenyl diphosphate <=> Diphosphate + trans,trans-Farnesyl diphosphate (R02003, EC 2.5.1.10). Catalysed by farnesyl diphosphate synthase: Acife_1700.
3. trans,trans-Farnesyl diphosphate + Isopentenyl diphosphate <=> Geranylgeranyl diphosphate. Reaction R02061. No gene is listed for this step.

## Further reactions
- trans,trans-Farnesyl diphosphate <=> Presqualene diphosphate. 2 trans,trans-Farnesyl diphosphate <=> Diphosphate + Presqualene diphosphate (R00702, EC 2.5.1.96). Catalysed by 4,4'-diapophytoene synthase: Acife_1269.
- trans-Anhydromevalonate 5-phosphate <=> Isopentenyl phosphate. trans-Anhydromevalonate 5-phosphate <=> Isopentenyl phosphate + CO2 (R12895, EC 4.1.1.126). Catalysed by flavin prenyltransferase: Acife_1116.
- D-Ribulose 1,5-bisphosphate <=> 2-Phosphoglycolate + 3-Phospho-D-glycerate. D-Ribulose 1,5-bisphosphate + Oxygen <=> 3-Phospho-D-glycerate + 2-Phosphoglycolate (R03140, EC 4.1.1.39). Catalysed by ribulose-bisphosphate carboxylase large chain: Acife_1242, Acife_2232, Acife_3145; ribulose-bisphosphate carboxylase small chain: Acife_2231, Acife_3144.
- 2-Phosphoglycolate <=> Glycolate. 2-Phosphoglycolate + H2O <=> Glycolate + Orthophosphate (R01334, EC 3.1.3.18). Catalysed by phosphoglycolate phosphatase: Acife_0182.
- Glycolate + Oxygen <=> Glyoxylate + Hydrogen peroxide (R00475, EC 1.1.3.15). Catalysed by glycolate dehydrogenase FAD-linked subunit: Acife_3212; glycolate dehydrogenase FAD-binding subunit: Acife_3211; glycolate dehydrogenase iron-sulfur subunit: Acife_3210.
- Hydrogen peroxide <=> Oxygen. 2 Hydrogen peroxide <=> Oxygen + 2 H2O (R00009, EC 1.11.1.6). Catalysed by catalase: Acife_2431.
- Glycine <=> L-Serine. 5,10-Methylenetetrahydrofolate + Glycine + H2O <=> Tetrahydrofolate + L-Serine (R00945, EC 2.1.2.1). Catalysed by glycine hydroxymethyltransferase: Acife_2736.
- Glycine <=> Ammonia. Glycine + Tetrahydrofolate + NAD+ <=> 5,10-Methylenetetrahydrofolate + Ammonia + CO2 + NADH + H+ (R01221, EC 1.4.1.27). Catalysed by glycine cleavage system P protein (glycine dehydrogenase) subunit 1: Acife_1786; glycine cleavage system P protein (glycine dehydrogenase) subunit 2: Acife_1785; dihydrolipoyl dehydrogenase: Acife_1430, Acife_1801, Acife_3080; glycine cleavage system T protein (aminomethyltransferase): Acife_1788; glycine cleavage system H protein: Acife_1787, Acife_2070, Acife_2468, Acife_2470.
- Demethylmenaquinol <=> Menaquinol. Demethylmenaquinol + S-Adenosyl-L-methionine <=> Menaquinol + S-Adenosyl-L-homocysteine (R09736, EC 2.1.1.163). Catalysed by demethylmenaquinone methyltransferase / 2-methoxy-6-polyprenyl-1,4-benzoquinol methylase: Acife_2741.
- D-Fructose 6-phosphate <=> D-Mannose 6-phosphate. D-Mannose 6-phosphate <=> D-Fructose 6-phosphate (R00772, EC 5.3.1.8). Catalysed by mannose-1-phosphate guanylyltransferase / mannose-6-phosphate isomerase: Acife_1155.
- D-Mannose 6-phosphate <=> D-Mannose 1-phosphate (R01818, EC 5.4.2.8). Catalysed by phosphomannomutase: Acife_1814.
- D-Mannose 1-phosphate <=> GDP-mannose. GTP + D-Mannose 1-phosphate <=> Diphosphate + GDP-mannose (R00885, EC 2.7.7.13). Catalysed by mannose-1-phosphate guanylyltransferase / mannose-6-phosphate isomerase: Acife_1155.
- Uroporphyrinogen III <=> Precorrin 2. 2 S-Adenosyl-L-methionine + Uroporphyrinogen III <=> 2 S-Adenosyl-L-homocysteine + Precorrin 2 (R03194, EC 2.1.1.107). Catalysed by uroporphyrin-III C-methyltransferase: Acife_2080, Acife_2630.
- Anthraniloyl-CoA <=> 2-Methylquinolin-4-ol. Anthraniloyl-CoA + 2 Malonyl-CoA <=> 2-Methylquinolin-4-ol + 3 CO2 + 3 CoA (R12049, EC 2.3.1.-). Catalysed by acyl carrier protein: Acife_0487, Acife_1444, Acife_2847.
- Indoleglycerol phosphate <=> Indole. Indoleglycerol phosphate <=> Indole + D-Glyceraldehyde 3-phosphate (R02340, EC 4.2.1.20). Catalysed by tryptophan synthase alpha chain: Acife_2197; tryptophan synthase beta chain: Acife_1474, Acife_2198.
- L-Methionine <=> S-Adenosyl-L-methionine. Orthophosphate + Diphosphate + S-Adenosyl-L-methionine <=> ATP + L-Methionine + H2O (R00177, EC 2.5.1.6). Catalysed by S-adenosylmethionine synthetase: Acife_0970.
- Acetyl-CoA + Oxaloacetate <=> Citrate. Citrate + CoA <=> Acetyl-CoA + H2O + Oxaloacetate (R00351, EC 2.3.3.5). Catalysed by 2-methylcitrate synthase: Acife_3078.
